Linoleate metabolism in Homo sapiens
Subsystem of blankName (saracardoso/Metabolic_Models), a genome-scale metabolic model of Homo sapiens. It holds 29 reactions and 61 genes.

1. MAR02439, EC 1.13.11.45
   linoleate + O2 -> 11-HpODE  (cytosol)
   Evidence: PMID 11686005

2. MAR02440, EC 1.13.11.12, 1.13.11.33
   linoleate + O2 -> 13(S)-HPODE  (cytosol)
   Genes: ALOX15 or ALOX15B

3. MAR02441, EC 1.11.1.9
   13(S)-HPODE + H+ + NADPH -> 13(S)-HODE + H2O + NADP+  (cytosol)
   Genes: GPX7 or PRDX6 or GPX8 or GPX4 or GPX2 or GPX6 or GPX3 or GPX5 or GPX1

4. MAR02442
   13(S)-HPODE + H2O <-> 4-hydroperoxy-2-nonenal + nonanoic acid  (cytosol)
   Evidence: PMID 11408659, 11686005

5. MAR02453
   4-hydroperoxy-2-nonenal <-> 4-oxo-2-nonenal + H2O  (cytosol)
   Evidence: PMID 11408659, 11686005

6. MAR02451
   1-hydroperoxy-8-carboxyoctyl-3,4-epoxynon-(2E)-enyl-ether <-> 4-oxo-2-nonenal + azelaic acid + 3 H+  (cytosol)
   Evidence: PMID 11686005, 11408659

7. MAR02452
   1-hydroperoxy-8-carboxyoctyl-3,4-epoxynon-(2E)-enyl-ether <-> 3,4-epoxynonanal + azelaic acid + H+  (cytosol)
   Evidence: PMID 11686005, 11408659

8. MAR02454
   3,4-epoxynonanal <-> 4-hydroxy-2-nonenal  (cytosol)
   Evidence: PMID 11686005, 11408659

9. MAR02443
   13(S)-HPODE + ferricytochrome C + H+ <-> 13-oxy-radical-octadecadienoate + ferrocytochrome C + H2O  (cytosol)

10. MAR02445
   12,13-epoxylinoleic acid-radical <-> 13-oxy-radical-octadecadienoate  (cytosol)
   Evidence: PMID 11742529

11. MAR02447
   12,13-epoxy-9-alkoxy-(10E)-octadecenoate + ferricytochrome C + H2O <-> 12,13-epoxy-9-hydroperoxy-(10E)-octadecenoate + ferrocytochrome C + H+  (cytosol)

12. MAR02446
   12,13-epoxy-9-hydroperoxy-(10E)-octadecenoate + monodehydroascorbate <-> 12,13-epoxylinoleic acid-radical + ascorbate + O2  (cytosol)
   Evidence: PMID 11742529

13. MAR02455, EC 1.14.14.1
   H+ + linoleate + NADPH + O2 -> 9(10)-EpOME + H2O + NADP+  (cytosol)
   Genes: CYP3A43 or CYP2D6 or CYP3A5 or CYP2C18 or CYP2E1 or CYP2J2 or CYP19A1 or CYP1B1 or CYP2C9 or CYP2C8 or CYP1A1 or CYP1A2 or CYP4B1 or CYP2U1 or CYP3A4 or CYP3A7 or CYP2C19 or CYP2S1 or CYP4F11 or CYP4Z1 or CYP4F12 or CYP4X1 or CYP4F8 or CYP2B6 or CYP2F1 or CYP2A13 or CYP2A7 or CYP2A6

14. MAR02459, EC 3.3.2.9, 3.3.2.10
   9(10)-EpOME + H2O <-> 9,10-hydroxyoctadec-12(Z)-enoate  (cytosol)
   Genes: EPHX2 or EPHX1
   Evidence: PMID 10933884

15. MAR02463, EC 2.4.1.17
   10-hydroxy-octadec-(12Z)-enoate-9-beta-D-glucuronide + H+ + UDP <-> 9,10-hydroxyoctadec-12(Z)-enoate + UDP-glucuronate  (cytosol)
   Genes: UGT2B10 or UGT2A3 or UGT2B28 or UGT3A1 or UGT2B4 or UGT1A6 or UGT3A2 or UGT2B7 or UGT2A1 or UGT2B15 or UGT2B17 or UGT2B11 or UGT1A5 or UGT1A9 or UGT1A1 or UGT1A8 or UGT1A10 or UGT1A3 or UGT1A7 or UGT1A4
   Evidence: PMID 10933884

16. MAR02467, EC 2.4.1.17
   12,13-hydroxyoctadec-9(z)-enoate + UDP-glucuronate <-> 12-hydroxy-13-O-D-glucuronoside-octadec-(9Z)-enoate + H+ + UDP  (cytosol)
   Genes: UGT2B10 or UGT2A3 or UGT2B28 or UGT3A1 or UGT2B4 or UGT1A6 or UGT3A2 or UGT2B7 or UGT2A1 or UGT2B15 or UGT2B17 or UGT2B11 or UGT1A5 or UGT1A9 or UGT1A1 or UGT1A8 or UGT1A10 or UGT1A3 or UGT1A7 or UGT1A4
   Evidence: PMID 10933884

17. MAR02469, EC 2.4.1.17
   12,13-hydroxyoctadec-9(z)-enoate + UDP-glucuronate <-> 12-O-D-glucuronoside-13-hydroxyoctadec-(9Z)-enoate + H+ + UDP  (cytosol)
   Genes: UGT2B10 or UGT2A3 or UGT2B28 or UGT3A1 or UGT2B4 or UGT1A6 or UGT3A2 or UGT2B7 or UGT2A1 or UGT2B15 or UGT2B17 or UGT2B11 or UGT1A5 or UGT1A9 or UGT1A1 or UGT1A8 or UGT1A10 or UGT1A3 or UGT1A7 or UGT1A4
   Evidence: PMID 10933884

18. MAR02456, EC 1.14.14.1
   H+ + linoleate + NADPH + O2 -> 9(10)-EpOME + H2O + NADP+  (endoplasmic reticulum)
   Genes: CYP3A43 or CYP2D6 or CYP3A5 or CYP2C18 or CYP2E1 or CYP2J2 or CYP19A1 or CYP1B1 or CYP2C9 or CYP2C8 or CYP1A1 or CYP1A2 or CYP4B1 or CYP2U1 or CYP3A4 or CYP3A7 or CYP2C19 or CYP2S1 or CYP4F11 or CYP4Z1 or CYP4F12 or CYP4X1 or CYP4F8 or CYP2B6 or CYP2F1 or CYP2A13 or CYP2A7 or CYP2A6

19. MAR02460, EC 3.3.2.9, 3.3.2.10
   9(10)-EpOME + H2O <-> 9,10-hydroxyoctadec-12(Z)-enoate  (endoplasmic reticulum)
   Genes: EPHX2 or EPHX1
   Evidence: PMID 10933884

20. MAR02464, EC 2.4.1.17
   9,10-hydroxyoctadec-12(Z)-enoate + UDP-glucuronate -> 10-hydroxy-octadec-(12Z)-enoate-9-beta-D-glucuronide + H+ + UDP  (endoplasmic reticulum)
   Genes: UGT2B10 or UGT2A3 or UGT2B28 or UGT3A1 or UGT2B4 or UGT1A6 or UGT3A2 or UGT2B7 or UGT2A1 or UGT2B15 or UGT2B17 or UGT2B11 or UGT1A5 or UGT1A9 or UGT1A1 or UGT1A8 or UGT1A10 or UGT1A3 or UGT1A7 or UGT1A4
   Evidence: PMID 10933884

21. MAR02457, EC 1.14.14.1
   H+ + linoleate + NADPH + O2 -> 12(13)-EpOME + H2O + NADP+  (cytosol)
   Genes: CYP3A43 or CYP2D6 or CYP3A5 or CYP2C18 or CYP2E1 or CYP2J2 or CYP19A1 or CYP1B1 or CYP2C9 or CYP2C8 or CYP1A1 or CYP1A2 or CYP4B1 or CYP2U1 or CYP3A4 or CYP3A7 or CYP2C19 or CYP2S1 or CYP4F11 or CYP4Z1 or CYP4F12 or CYP4X1 or CYP4F8 or CYP2B6 or CYP2F1 or CYP2A13 or CYP2A7 or CYP2A6

22. MAR02465, EC 3.3.2.9, 3.3.2.10
   12(13)-EpOME + H2O <-> 12,13-hydroxyoctadec-9(z)-enoate  (cytosol)
   Genes: EPHX2 or EPHX1
   Evidence: PMID 10933884

23. MAR02458, EC 1.14.14.1
   H+ + linoleate + NADPH + O2 -> 12(13)-EpOME + H2O + NADP+  (endoplasmic reticulum)
   Genes: CYP3A43 or CYP2D6 or CYP3A5 or CYP2C18 or CYP2E1 or CYP2J2 or CYP19A1 or CYP1B1 or CYP2C9 or CYP2C8 or CYP1A1 or CYP1A2 or CYP4B1 or CYP2U1 or CYP3A4 or CYP3A7 or CYP2C19 or CYP2S1 or CYP4F11 or CYP4Z1 or CYP4F12 or CYP4X1 or CYP4F8 or CYP2B6 or CYP2F1 or CYP2A13 or CYP2A7 or CYP2A6

24. MAR02466, EC 3.3.2.9, 3.3.2.10
   12(13)-EpOME + H2O <-> 12,13-hydroxyoctadec-9(z)-enoate  (endoplasmic reticulum)
   Genes: EPHX2 or EPHX1
   Evidence: PMID 10933884

25. MAR02468, EC 2.4.1.17
   12,13-hydroxyoctadec-9(z)-enoate + UDP-glucuronate -> 12-hydroxy-13-O-D-glucuronoside-octadec-(9Z)-enoate + H+ + UDP  (endoplasmic reticulum)
   Genes: UGT2B10 or UGT2A3 or UGT2B28 or UGT3A1 or UGT2B4 or UGT1A6 or UGT3A2 or UGT2B7 or UGT2A1 or UGT2B15 or UGT2B17 or UGT2B11 or UGT1A5 or UGT1A9 or UGT1A1 or UGT1A8 or UGT1A10 or UGT1A3 or UGT1A7 or UGT1A4
   Evidence: PMID 10933884

26. MAR02470, EC 2.4.1.17
   12,13-hydroxyoctadec-9(z)-enoate + UDP-glucuronate -> 12-O-D-glucuronoside-13-hydroxyoctadec-(9Z)-enoate + H+ + UDP  (endoplasmic reticulum)
   Genes: UGT2B10 or UGT2A3 or UGT2B28 or UGT3A1 or UGT2B4 or UGT1A6 or UGT3A2 or UGT2B7 or UGT2A1 or UGT2B15 or UGT2B17 or UGT2B11 or UGT1A5 or UGT1A9 or UGT1A1 or UGT1A8 or UGT1A10 or UGT1A3 or UGT1A7 or UGT1A4
   Evidence: PMID 10933884

27. MAR02449
   12,13-epoxy-9-alkoxy-(10E)-octadecenoate + H2O -> 9,10-12,13-diepoxy-octadecanoate + hydroxide  (cytosol)
   Evidence: PMID 11686005, 11408659

28. MAR02450
   9,10-12,13-diepoxy-octadecanoate + O2 -> 1-hydroperoxy-8-carboxyoctyl-3,4-epoxynon-(2E)-enyl-ether  (cytosol)
   Evidence: PMID 11686005, 11408659

29. RE3410C (MAR03830), EC 4.2.1.17
   9,10-12,13-diepoxy-octadecanoate -> 12,13-epoxy-9-alkoxy-(10E)-octadecenoate + H+  (cytosol)
   Evidence: PMID 11408659, 11686005 Closed in the default model.